MetaCyc:pentose phosphate pathway (oxidative branch) I in an organism or community that the file does not name
Subsystem of Model Exported from COBRA Toolbox (emilpaulitz/PCM), a genome-scale metabolic model of an organism or community that the file does not name. It holds 5 reactions and 5 genes.

reaction | equation | compartment | EC | gene rule | PMID
R00835_EXP_1: D-glucose-6-phosphate:NADP+ 1-oxidoreductase | NADP+ + D-Glucose 6-phosphate -> NADPH + 3 H+, proton + Glucono-delta-lactone-6-phosphate | chloroplast | 1.1.1.49 | ATTul_0_1G18220 | -
6PGL_h: 6-Phosphogluconolactonase | H2O, water + Glucono-delta-lactone-6-phosphate -> H+, proton + 6-Phospho-D-gluconate | chloroplast | 3.1.1.31 | ATTul_0_5G31020 | -
R00835_EXP_2: D-glucose-6-phosphate:NADP+ 1-oxidoreductase | NADP+ + D-Glucose 6-phosphate -> NADPH + 3 H+, proton + Glucono-delta-lactone-6-phosphate | chloroplast | 1.1.1.49 | ATTul_0_1G32550 | -
R00835_EXP_3: D-glucose-6-phosphate:NADP+ 1-oxidoreductase | NADP+ + D-Glucose 6-phosphate -> NADPH + 3 H+, proton + Glucono-delta-lactone-6-phosphate | chloroplast | 1.1.1.49 | ATTul_0_5G20820 | -
R00835_EXP_4: D-glucose-6-phosphate:NADP+ 1-oxidoreductase | NADP+ + D-Glucose 6-phosphate -> NADPH + 3 H+, proton + Glucono-delta-lactone-6-phosphate | chloroplast | 1.1.1.49 | ATTul_0_5G35850 | -